One subsystem of bin_006 (David-Lee86/min-com-choc), a genome-scale metabolic model of an organism or community that the file does not name: 5 reactions and 7 genes.

- D-ribulose 5-phosphate -> aldehydo-D-arabinose 5-phosphate in the cytosol. D-Arabinose-5-phosphate ketol-isomerase, encoded by (bin_006_contig63_79449_79919_-) or (bin_006_contig63_80150_80431_-) or (bin_006_contig63_79926_80156_-).
- aldehydo-D-arabinose 5-phosphate <-> D-arabinofuranose 5-phosphate in the cytosol. RXN-16804, no gene assigned.
- D-arabinofuranose 5-phosphate + H2O + phosphoenolpyruvate -> 3-deoxy-D-manno-octulosonate 8-phosphate + phosphate in the cytosol. 2-Dehydro-3-deoxy-D-octonate-8-phosphate, encoded by (bin_006_contig16_92779_93165_-) or (bin_006_contig16_92385_92798_-).
- 3-deoxy-D-manno-octulosonate 8-phosphate + H2O -> 3-deoxy-α-D-manno-2-octulosonate + phosphate in the cytosol. 3-Deoxy-D-manno-octulosonate-8-phosphate 8-phosphohydrolase, encoded by bin_006_contig63_78872_79435_-.
- 3-deoxy-α-D-manno-2-octulosonate + CTP -> CMP-3-deoxy-β-D-manno-octulosonate + diphosphate in the cytosol. CTP:3-deoxy-D-manno-octulosonate cytidylyltransferase, encoded by bin_006_contig33_330170_330925_+.

Genes: bin_006_contig63_79449_79919_-, bin_006_contig63_80150_80431_-, bin_006_contig63_79926_80156_-, bin_006_contig63_78872_79435_-, bin_006_contig16_92779_93165_-, bin_006_contig16_92385_92798_-, bin_006_contig33_330170_330925_+

Subsystem: CMP-3-deoxy-D-manno-octulosonate biosynthesis